Pathway: Porphyrin metabolism - Pseudonocardia sp. DSM 110487
KEGG pathway psds00860
Organism: Pseudonocardia sp. DSM 110487 (Prokaryotes > Bacteria > Actinomycetota > Pseudonocardia)
The steps and any description are KEGG's general ones. This genome's genes are matched to them by orthology.
Only part of this genome's gene assignments is listed here.
Class: Metabolism > Metabolism of cofactors and vitamins

Heme biosynthesis, bacteria, glutamyl-tRNA => coproporphyrin III => heme (module M00926, complete in this genome)
1. L-Glutamyl-tRNA(Glu) => (S)-4-Amino-5-oxopentanoate. L-Glutamyl-tRNA(Glu) + NADPH + H+ <=> (S)-4-Amino-5-oxopentanoate + tRNA(Glu) + NADP+ (R04109, EC 1.2.1.70). Catalysed by glutamyl-tRNA reductase: K1T35_44350.
2. (S)-4-Amino-5-oxopentanoate => 5-Aminolevulinate. 5-Aminolevulinate <=> (S)-4-Amino-5-oxopentanoate (R02272, EC 5.4.3.8). Catalysed by glutamate-1-semialdehyde 2,1-aminomutase: K1T35_06795, K1T35_28110, K1T35_39685, K1T35_39715, hemL (K1T35_44320).
3. 5-Aminolevulinate => Porphobilinogen. 2 5-Aminolevulinate <=> Porphobilinogen + 2 H2O (R00036, EC 4.2.1.24). Catalysed by porphobilinogen synthase: hemB (K1T35_44335).
4. Porphobilinogen => Hydroxymethylbilane. 4 Porphobilinogen + H2O <=> Hydroxymethylbilane + 4 Ammonia (R00084, EC 2.5.1.61). Catalysed by hydroxymethylbilane synthase: hemC (K1T35_44345).
5. Hydroxymethylbilane => Uroporphyrinogen III. Hydroxymethylbilane <=> Uroporphyrinogen III + H2O (R03165, EC 4.2.1.75). Catalysed by uroporphyrinogen-III synthase: K1T35_05900; uroporphyrinogen III methyltransferase / synthase: K1T35_44340.
6. Uroporphyrinogen III => Coproporphyrinogen III. Uroporphyrinogen III <=> Coproporphyrinogen III + 4 CO2 (R03197, EC 4.1.1.37). Catalysed by uroporphyrinogen decarboxylase: hemE (K1T35_33425).
7. Coproporphyrinogen III => Coproporphyrin III. Coproporphyrinogen III + 3 Oxygen <=> Coproporphyrin III + 3 Hydrogen peroxide (R04178, EC 1.3.3.15). Catalysed by protoporphyrinogen/coproporphyrinogen III oxidase: hemG (K1T35_33420).
8. Coproporphyrin III => Fe-coproporphyrin III. Fe-coproporphyrin III + 2 H+ <=> Coproporphyrin III + Fe2+ (R11329, EC 4.99.1.9). Catalysed by protoporphyrin/coproporphyrin ferrochelatase: K1T35_23440.
9. Fe-coproporphyrin III => Heme. Fe-coproporphyrin III + 2 Hydrogen peroxide <=> Heme + 2 CO2 + 4 H2O (R11522, EC 1.3.98.5). Catalysed by hydrogen peroxide-dependent heme synthase: K1T35_33395.

Siroheme biosynthesis, glutamyl-tRNA => siroheme (module M00846, complete in this genome)
1. L-Glutamyl-tRNA(Glu) => (S)-4-Amino-5-oxopentanoate. Reaction R04109 (K1T35_44350), as in step 1 of module M00926.
2. (S)-4-Amino-5-oxopentanoate => 5-Aminolevulinate. Reaction R02272 (K1T35_06795, K1T35_28110, K1T35_39685, K1T35_39715, hemL), as in step 2 of module M00926.
3. 5-Aminolevulinate => Porphobilinogen. Reaction R00036 (hemB), as in step 3 of module M00926.
4. Porphobilinogen => Hydroxymethylbilane. Reaction R00084 (hemC), as in step 4 of module M00926.
5. Hydroxymethylbilane => Uroporphyrinogen III. Reaction R03165 (K1T35_05900, K1T35_44340), as in step 5 of module M00926.
6. Uroporphyrinogen III => Precorrin 2. 2 S-Adenosyl-L-methionine + Uroporphyrinogen III <=> 2 S-Adenosyl-L-homocysteine + Precorrin 2 (R03194, EC 2.1.1.107). Catalysed by uroporphyrin-III C-methyltransferase / precorrin-2 dehydrogenase / sirohydrochlorin ferrochelatase: cobA (K1T35_30945); uroporphyrinogen III methyltransferase / synthase: K1T35_44340.
7. Precorrin 2 => Sirohydrochlorin. Precorrin 2 + NAD+ <=> Sirohydrochlorin + NADH + H+ (R03947, EC 1.3.1.76). Catalysed by uroporphyrin-III C-methyltransferase / precorrin-2 dehydrogenase / sirohydrochlorin ferrochelatase: cobA.
8. Sirohydrochlorin => Siroheme. Siroheme + 2 H+ <=> Fe2+ + Sirohydrochlorin (R02864, EC 4.99.1.4). Catalysed by uroporphyrin-III C-methyltransferase / precorrin-2 dehydrogenase / sirohydrochlorin ferrochelatase: cobA.

Cobalamin biosynthesis, anaerobic, uroporphyrinogen III => sirohydrochlorin => cobyrinate a,c-diamide (module M00924, partly present)
1. Uroporphyrinogen III => Precorrin 2. Reaction R03194 (cobA, K1T35_44340), as in step 6 of module M00846.
2. Precorrin 2 => Sirohydrochlorin. Reaction R03947 (cobA), as in step 7 of module M00846.
3. Sirohydrochlorin => Cobalt-sirohydrochlorin. Sirohydrochlorin + Cobalt ion <=> Cobalt-sirohydrochlorin + 2 H+ (R05807, EC 4.99.1.3). Catalysed by sirohydrochlorin cobaltochelatase: K1T35_30950.
4. Cobalt-sirohydrochlorin => Cobalt-factor III. Cobalt-sirohydrochlorin + S-Adenosyl-L-methionine <=> Cobalt-factor III + S-Adenosyl-L-homocysteine (R05808, EC 2.1.1.151). Catalysed by precorrin-2/cobalt-factor-2 C20-methyltransferase: cobI (K1T35_30895).
5. Cobalt-factor III => Cobalt-precorrin 4. S-Adenosyl-L-methionine + Cobalt-factor III + Reduced acceptor <=> S-Adenosyl-L-homocysteine + Cobalt-precorrin 4 + Acceptor (R11580, EC 2.1.1.272). Catalysed by cobalt-precorrin 5A hydrolase / cobalt-factor III methyltransferase / precorrin-3B C17-methyltransferase: cobJ (K1T35_30960).
6. Cobalt-precorrin 4 => Cobalt-precorrin 5A. Cobalt-precorrin 4 + S-Adenosyl-L-methionine <=> Cobalt-precorrin 5A + S-Adenosyl-L-homocysteine (R05810, EC 2.1.1.271). Catalysed by precorrin-4/cobalt-precorrin-4 C11-methyltransferase: cobM (K1T35_30970).
7. Cobalt-precorrin 5A => Cobalt-precorrin 5B. Cobalt-precorrin 5A + H2O <=> Cobalt-precorrin 5B + Acetaldehyde (R07772, EC 3.7.1.12). Catalysed by cobalt-precorrin 5A hydrolase / cobalt-factor III methyltransferase / precorrin-3B C17-methyltransferase: cobJ.
8. Cobalt-precorrin 5B => Cobalt-precorrin 6. Reaction R07773.
9. Cobalt-precorrin 6 => Cobalt-dihydro-precorrin 6. Cobalt-precorrin 6 + NADH + H+ <=> Cobalt-dihydro-precorrin 6 + NAD+ (R05812, EC 1.3.1.106). Catalysed by precorrin-6A/cobalt-precorrin-6A reductase: K1T35_25185.
10. Cobalt-dihydro-precorrin 6 => Cobalt-precorrin 7. Cobalt-dihydro-precorrin 6 + S-Adenosyl-L-methionine <=> Cobalt-precorrin 7 + S-Adenosyl-L-homocysteine + CO2 (R07774, EC 2.1.1.196). Catalysed by precorrin-6B C5,15-methyltransferase / cobalt-precorrin-6B C5,C15-methyltransferase: cbiE (K1T35_30965).
11. Cobalt-precorrin 7 => Cobalt-precorrin 8. Cobalt-precorrin 7 + S-Adenosyl-L-methionine <=> Cobalt-precorrin 8 + S-Adenosyl-L-homocysteine (R07775, EC 2.1.1.289). Catalysed by precorrin-6B C5,15-methyltransferase / cobalt-precorrin-6B C5,C15-methyltransferase: cbiE.
12. Cobalt-precorrin 8 <=> Cobyrinate (R05814, EC 5.4.99.60). Catalysed by precorrin-8X/cobalt-precorrin-8 methylmutase: K1T35_30955.
13. Cobyrinate => Cob(II)yrinate a,c diamide. Cobyrinate + 2 L-Glutamine + 2 ATP + 2 H2O <=> Cob(II)yrinate a,c diamide + 2 L-Glutamate + 2 ADP + 2 Orthophosphate (R05815, EC 6.3.5.11). Catalysed by cobyrinic acid a,c-diamide synthase: K1T35_31000.

Cobalamin biosynthesis, aerobic, uroporphyrinogen III => precorrin 2 => cobyrinate a,c-diamide (module M00925, partly present)
1. Uroporphyrinogen III => Precorrin 2. Reaction R03194 (cobA, K1T35_44340), as in step 6 of module M00846.
2. Precorrin 2 => Precorrin 3A. S-Adenosyl-L-methionine + Precorrin 2 <=> S-Adenosyl-L-homocysteine + Precorrin 3A + H+ (R03948, EC 2.1.1.130). Catalysed by precorrin-2/cobalt-factor-2 C20-methyltransferase: cobI.
3. Precorrin 3A => Precorrin 3B. Reaction R05217.
4. Precorrin 3B => Precorrin 4. S-Adenosyl-L-methionine + Precorrin 3B <=> S-Adenosyl-L-homocysteine + Precorrin 4 (R05180, EC 2.1.1.131). Catalysed by cobalt-precorrin 5A hydrolase / cobalt-factor III methyltransferase / precorrin-3B C17-methyltransferase: cobJ.
5. Precorrin 4 => Precorrin 5. S-Adenosyl-L-methionine + Precorrin 4 <=> S-Adenosyl-L-homocysteine + Precorrin 5 (R05181, EC 2.1.1.133). Catalysed by precorrin-4/cobalt-precorrin-4 C11-methyltransferase: cobM.
6. Precorrin 5 => Precorrin 6X. Precorrin 6X + Acetate + S-Adenosyl-L-homocysteine <=> Precorrin 5 + S-Adenosyl-L-methionine + H2O (R05219, EC 2.1.1.152). Catalysed by precorrin-6A synthase: cobF (K1T35_25190).
7. Precorrin 6X => Precorrin 6Y. Precorrin 6Y + NADP+ <=> Precorrin 6X + NADPH + H+ (R05150, EC 1.3.1.54). Catalysed by precorrin-6A/cobalt-precorrin-6A reductase: K1T35_25185.
8. Precorrin 6Y => Precorrin 8X. 2 S-Adenosyl-L-methionine + Precorrin 6Y <=> 2 S-Adenosyl-L-homocysteine + Precorrin 8X + CO2 (R05149, EC 2.1.1.132). Catalysed by precorrin-6B C5,15-methyltransferase / cobalt-precorrin-6B C5,C15-methyltransferase: cbiE.
9. Precorrin 8X <=> Hydrogenobyrinate (R05177, EC 5.4.99.61). Catalysed by precorrin-8X/cobalt-precorrin-8 methylmutase: K1T35_30955.
10. Hydrogenobyrinate => Hydrogenobyrinate a,c diamide. Hydrogenobyrinate + 2 L-Glutamine + 2 ATP + 2 H2O <=> Hydrogenobyrinate a,c diamide + 2 Orthophosphate + 2 L-Glutamate + 2 ADP (R05224, EC 6.3.5.9). Catalysed by cobyrinic acid a,c-diamide synthase: K1T35_31000.
11. Hydrogenobyrinate a,c diamide => Cob(II)yrinate a,c diamide. Hydrogenobyrinate a,c diamide + Cobalt ion + ATP + H2O <=> Cob(II)yrinate a,c diamide + Orthophosphate + ADP + H+ (R05227, EC 6.6.1.2). Catalysed by cobaltochelatase CobN: cobN (K1T35_30900).

Heme biosynthesis, plants and bacteria, glutamate => heme (module M00121, partly present)
1. L-Glutamate => L-Glutamyl-tRNA(Glu). tRNA(Glu) + L-Glutamate + ATP <=> L-Glutamyl-tRNA(Glu) + Diphosphate + AMP (R05578, EC 6.1.1.17). Catalysed by glutamyl-tRNA synthetase: gltX (K1T35_40000).
2. L-Glutamyl-tRNA(Glu) => (S)-4-Amino-5-oxopentanoate. Reaction R04109 (K1T35_44350), as in step 1 of module M00926.
3. (S)-4-Amino-5-oxopentanoate => 5-Aminolevulinate. Reaction R02272 (K1T35_06795, K1T35_28110, K1T35_39685, K1T35_39715, hemL), as in step 2 of module M00926.
4. 5-Aminolevulinate => Porphobilinogen. Reaction R00036 (hemB), as in step 3 of module M00926.
5. Porphobilinogen => Hydroxymethylbilane. Reaction R00084 (hemC), as in step 4 of module M00926.
6. Hydroxymethylbilane => Uroporphyrinogen III. Reaction R03165 (K1T35_05900, K1T35_44340), as in step 5 of module M00926.
7. Uroporphyrinogen III => Coproporphyrinogen III. Reaction R03197 (hemE), as in step 6 of module M00926.
8. Coproporphyrinogen III => Protoporphyrinogen IX. Reaction R03220 or R06895.
9. Protoporphyrinogen IX => Protoporphyrin. Protoporphyrinogen IX + 3 Oxygen <=> Protoporphyrin + 3 Hydrogen peroxide (R03222, EC 1.3.3.4). Catalysed by protoporphyrinogen/coproporphyrinogen III oxidase: hemG.
10. Protoporphyrin => Heme. Protoporphyrin + Fe2+ <=> Heme + 2 H+ (R00310, EC 4.98.1.1). Catalysed by protoporphyrin/coproporphyrin ferrochelatase: K1T35_23440.

Cobalamin biosynthesis, cobyrinate a,c-diamide => cobalamin (module M00122, partly present)
1. Cob(II)yrinate a,c diamide => Adenosyl cobyrinate a,c diamide. 2 ATP + 2 Cob(II)yrinate a,c diamide + [Reduced NADPH---hemoprotein reductase] <=> 2 Triphosphate + 2 Adenosyl cobyrinate a,c diamide + [Oxidized NADPH---hemoprotein reductase] (R12184, EC 2.5.1.17). Catalysed by cob(I)alamin adenosyltransferase: K1T35_40800; cob(I)alamin adenosyltransferase: cobO (K1T35_31020).
2. Adenosyl cobyrinate a,c diamide => Adenosyl cobyrinate hexaamide. Adenosyl cobyrinate a,c diamide + 4 L-Glutamine + 4 ATP + 4 H2O <=> Adenosyl cobyrinate hexaamide + 4 L-Glutamate + 4 Orthophosphate + 4 ADP (R05225, EC 6.3.5.10). Catalysed by adenosylcobyric acid synthase: K1T35_31030.
3. Adenosyl cobyrinate hexaamide => Adenosyl cobinamide. ATP + Adenosyl cobyrinate hexaamide + (R)-1-Aminopropan-2-ol <=> ADP + Orthophosphate + Adenosyl cobinamide (R07302, EC 6.3.1.10). Catalysed by adenosylcobinamide-phosphate synthase: K1T35_31065.
4. Adenosyl cobinamide => Adenosyl cobinamide phosphate. Adenosyl cobinamide + ATP <=> Adenosyl cobinamide phosphate + ADP (R05221, EC 2.7.1.156). Catalysed by adenosylcobinamide kinase / adenosylcobinamide-phosphate guanylyltransferase: K1T35_29310. Alternatively: Adenosyl cobinamide + GTP <=> Adenosyl cobinamide phosphate + GDP (R06558, EC 2.7.1.156). Catalysed by adenosylcobinamide kinase / adenosylcobinamide-phosphate guanylyltransferase: K1T35_29310.
- Alternative to steps 3-4: Adenosyl cobyrinate hexaamide => Adenosyl cobinamide phosphate. Adenosyl cobyrinate hexaamide + D-1-Aminopropan-2-ol O-phosphate + ATP <=> Adenosyl cobinamide phosphate + ADP + Orthophosphate (R06529, EC 6.3.1.10). Catalysed by adenosylcobinamide-phosphate synthase: K1T35_31065.
5. Adenosyl cobinamide phosphate => Adenosine-GDP-cobinamide. Adenosyl cobinamide phosphate + GTP <=> Adenosine-GDP-cobinamide + Diphosphate (R05222, EC 2.7.7.62). Catalysed by adenosylcobinamide kinase / adenosylcobinamide-phosphate guanylyltransferase: K1T35_29310.
6. New starting compound: Dimethylbenzimidazole => N1-(5-Phospho-alpha-D-ribosyl)-5,6-dimethylbenzimidazole. Nicotinate D-ribonucleotide + Dimethylbenzimidazole <=> Nicotinate + N1-(5-Phospho-alpha-D-ribosyl)-5,6-dimethylbenzimidazole + H+ (R04148, EC 2.4.2.21). Catalysed by nicotinate-nucleotide--dimethylbenzimidazole phosphoribosyltransferase: K1T35_29325, cobT (K1T35_30890).
7. N1-(5-Phospho-alpha-D-ribosyl)-5,6-dimethylbenzimidazole => alpha-Ribazole. Reaction R04594.
8. Adenosine-GDP-cobinamide + alpha-Ribazole => Cobamide coenzyme. Cobamide coenzyme + GMP <=> Adenosine-GDP-cobinamide + alpha-Ribazole (R05223, EC 2.7.8.26). Catalysed by adenosylcobinamide-GDP ribazoletransferase: K1T35_29330.

Further reactions
- Cob(I)yrinate a,c diamide => Adenosyl cobyrinate a,c diamide. Cob(I)yrinate a,c diamide + ATP <=> Adenosyl cobyrinate a,c diamide + Triphosphate (R05220, EC 2.5.1.17). Catalysed by cob(I)alamin adenosyltransferase: K1T35_40800; cob(I)alamin adenosyltransferase: cobO.
- Uroporphyrinogen I => Coproporphyrinogen I. Uroporphyrinogen I <=> Coproporphyrinogen I + 4 CO2 (R04972, EC 4.1.1.37). Catalysed by uroporphyrinogen decarboxylase: hemE.
- Protoporphyrin => Magnesium protoporphyrin. ATP + Protoporphyrin + Magnesium cation + H2O <=> ADP + Orthophosphate + Magnesium protoporphyrin + 2 H+ (R03877, EC 6.6.1.1). Catalysed by magnesium chelatase subunit D: K1T35_31025; magnesium chelatase subunit I: K1T35_24410.
- Fe2+ => Fe3+. Oxygen + 4 Fe2+ + 4 H+ <=> 4 Fe3+ + 2 H2O (R00078, EC 1.16.3.1). Catalysed by bacterioferritin: bfr (K1T35_23995).
- Bilirubin beta-diglucuronide => D-Urobilinogen. Bilirubin beta-diglucuronide + 2 H2O + 3 Reduced acceptor <=> D-Urobilinogen + 2 D-Glucuronate + 3 Acceptor (R04979, EC 3.2.1.31). Catalysed by beta-glucuronidase: K1T35_05645, uidA (K1T35_35730).
- Heme => Heme O. Heme + H2O + trans,trans-Farnesyl diphosphate <=> Heme O + Diphosphate (R07411, EC 2.5.1.141). Catalysed by heme o synthase: K1T35_22990.
- Heme O => Heme A. Heme O + H2O + 2 Acceptor <=> Heme A + 2 Reduced acceptor (R07412, EC 1.17.99.9). Catalysed by heme a synthase: K1T35_23030.
- Heme => Biliverdin-IX-delta + Fe2+. Heme + 3 Reduced acceptor + 3 Oxygen <=> Biliverdin-IX-delta + CO + Fe2+ + 3 Acceptor + 3 H2O (R11816, EC 1.14.99.58). Catalysed by heme oxygenase (biliverdin-IX-beta and delta-forming): K1T35_12865.
- Heme => Biliverdin-IX-beta + Fe2+. Heme + 3 Reduced acceptor + 3 Oxygen <=> Biliverdin-IX-beta + CO + Fe2+ + 3 Acceptor + 3 H2O (R11817, EC 1.14.99.58). Catalysed by heme oxygenase (biliverdin-IX-beta and delta-forming): K1T35_12865.
- Cob(I)alamin => Cobamide coenzyme. ATP + Cob(I)alamin <=> Triphosphate + Cobamide coenzyme (R01492, EC 2.5.1.17). Catalysed by cob(I)alamin adenosyltransferase: K1T35_40800; cob(I)alamin adenosyltransferase: cobO.
- Cobinamide => Adenosyl cobinamide. ATP + Cobinamide <=> Triphosphate + Adenosyl cobinamide (R07268, EC 2.5.1.17). Catalysed by cob(I)alamin adenosyltransferase: K1T35_40800; cob(I)alamin adenosyltransferase: cobO.

Modules complete in this genome
- Siroheme biosynthesis, glutamyl-tRNA => siroheme (M00846)
- Heme biosynthesis, bacteria, glutamyl-tRNA => coproporphyrin III => heme (M00926)
